One subsystem of EX_glcr_e10.0-EX_leu__L_e10.0Context_Model (extrevaro/e-merlin), a genome-scale metabolic model of Escherichia coli str. K-12 substr. MG1655: 270 reactions and 7 genes (part 1 of 2).
The model file names no subsystems; reactions are grouped by the subsystem or pathway that their identifiers have in BiGG, VMH, KEGG or MetaCyc, so a group may be only a fragment of its pathway.

reaction | equation | compartment | EC | gene rule | PMID
(R)-Propane-1,2-diol transport via diffusion (extracellular to periplasm) | (R)-Propane-1,2-diol [extracellular space] ⇌ (R)-Propane-1,2-diol [periplasm] | several | - | phoE or ompF or ompN or ompC | -
(S)-Propane-1,2-diol transport via diffusion (extracellular to periplasm) | (S)-Propane-1,2-diol [extracellular space] ⇌ (S)-Propane-1,2-diol [periplasm] | several | - | phoE or ompF or ompN or ompC | -
23cAMP transport via diffusion (extracellular to periplasm) | 2',3'-Cyclic AMP [extracellular space] ⇌ 2',3'-Cyclic AMP [periplasm] | several | - | phoE or ompF or ompN or ompC | -
23cCMP transport via diffusion (extracellular to periplasm) | 2',3'-Cyclic CMP [extracellular space] ⇌ 2',3'-Cyclic CMP [periplasm] | several | - | phoE or ompF or ompN or ompC | -
23cGMP transport via diffusion (extracellular to periplasm) | 2',3'-Cyclic GMP [extracellular space] ⇌ 2',3'-Cyclic GMP [periplasm] | several | - | phoE or ompF or ompN or ompC | -
23cUMP transport via diffusion (extracellular to periplasm) | 2',3'-Cyclic UMP [extracellular space] ⇌ 2',3'-Cyclic UMP [periplasm] | several | - | phoE or ompF or ompN or ompC | -
2,3-diaminopropionate transport via diffusion | 2,3-diaminopropionate [extracellular space] ⇌ 2,3-diaminopropionate [periplasm] | several | - | phoE or ompF or ompN or ompC | -
Meso-2,6-Diaminoheptanedioate transport via diffusion (extracellular to periplasm) | Meso-2,6-Diaminoheptanedioate [extracellular space] ⇌ Meso-2,6-Diaminoheptanedioate [periplasm] | several | - | phoE or ompF or ompN or ompC | -
Dihydroxyphenylacetaldehyde transport via diffusion (extracellular to periplasm) | 3,4-Dihydroxyphenylacetaldehyde [extracellular space] ⇌ 3,4-Dihydroxyphenylacetaldehyde [periplasm] | several | - | phoE or ompF or ompN or ompC | -
3AMP transport via diffusion (extracellular to periplasm) | 3 AMP C10H12N5O7P [extracellular space] ⇌ 3 AMP C10H12N5O7P [periplasm] | several | - | phoE or ompF or ompN or ompC | -
3CMP transport via diffusion (extracellular to periplasm) | 3 CMP C9H12N3O8P [extracellular space] ⇌ 3 CMP C9H12N3O8P [periplasm] | several | - | phoE or ompF or ompN or ompC | -
3GMP transport via diffusion (extracellular to periplasm) | Guanosine 3 phosphate C10H12N5O8P [extracellular space] ⇌ Guanosine 3 phosphate C10H12N5O8P [periplasm] | several | - | phoE or ompF or ompN or ompC | -
5-Methylthio-D-ribose transport via proton diffusion (extracellular to periplasm) | 5-Methylthio-D-ribose [extracellular space] ⇌ 5-Methylthio-D-ribose [periplasm] | several | - | phoE or ompF or ompN or ompC | -
4-aminobutyrate transport via diffusion (extracellular to periplasm) | 4-Aminobutanoate [extracellular space] ⇌ 4-Aminobutanoate [periplasm] | several | - | phoE or ompF or ompN or ompC | -
3-hydroxypropionate transport via diffusion (extracellular to periplasm) | 3-Hydroxypropanoate [extracellular space] ⇌ 3-Hydroxypropanoate [periplasm] | several | - | phoE or ompF or ompN or ompC | -
Acetoacetate transport via diffusion (extracellular to periplasm) | Acetoacetate [extracellular space] ⇌ Acetoacetate [periplasm] | several | - | phoE or ompF or ompN or ompC | -
Acetaldehyde transport via diffusion (extracellular to periplasm) | Acetaldehyde [extracellular space] ⇌ Acetaldehyde [periplasm] | several | - | phoE or ompF or ompN or ompC | -
N-acetyl-D-galactosamine 1-phosphate transport via diffusion (extracellular to periplasm) | N-Acetyl-D-galactosamine 1-phosphate [extracellular space] ⇌ N-Acetyl-D-galactosamine 1-phosphate [periplasm] | several | - | phoE or ompF or ompN or ompC | -
N-acetyl-D-galactosamine transport via diffusion (extracellular to periplasm) | N-Acetyl-D-galactosamine [extracellular space] ⇌ N-Acetyl-D-galactosamine [periplasm] | several | - | phoE or ompF or ompN or ompC | -
N-acetyl-D-glucosamine 1-phosphate transport via diffusion (extracellular to periplasm) | N-Acetyl-D-glucosamine 1-phosphate [extracellular space] ⇌ N-Acetyl-D-glucosamine 1-phosphate [periplasm] | several | - | phoE or ompF or ompN or ompC | -
N-Acetyl-D-glucosamine transport via diffusion (extracellular to periplasm) | N-Acetyl-D-glucosamine [extracellular space] ⇌ N-Acetyl-D-glucosamine [periplasm] | several | - | phoE or ompF or ompN or ompC | -
N-acetyl-D-mannosamine transport via diffusion (extracellular to periplasm) | N-Acetyl-D-mannosamine [extracellular space] ⇌ N-Acetyl-D-mannosamine [periplasm] | several | - | phoE or ompF or ompN or ompC | -
N-acetylmuramate transport via diffusion (extracellular to periplasm) | N-Acetylmuramate [extracellular space] → N-Acetylmuramate [periplasm] | several | - | phoE or ompF or ompN or ompC | -
LalaDgluMdap (tripeptide) transport via diffusion (extracellular to periplasm) | L-alanine-D-glutamate-meso-2,6-diaminoheptanedioate [extracellular space] ⇌ L-alanine-D-glutamate-meso-2,6-diaminoheptanedioate [periplasm] | several | - | phoE or ompF or ompN or ompC | -
3UMP transport via diffusion (extracellular to periplasm) | 3 UMP C9H11N2O9P [extracellular space] ⇌ 3 UMP C9H11N2O9P [periplasm] | several | - | phoE or ompF or ompN or ompC | -
4-hydroxyphenylacetaldehyde transport via diffusion (extracellular to periplasm) | 4-Hydroxyphenylacetaldehyde [extracellular space] ⇌ 4-Hydroxyphenylacetaldehyde [periplasm] | several | - | phoE or ompF or ompN or ompC | -
LalaDgluMdapDala (pentapeptide) transport via diffusion (extracellular to periplasm) | L-alanine-D-glutamate-meso-2,6-diaminoheptanedioate-D-alanine [extracellular space] ⇌ L-alanine-D-glutamate-meso-2,6-diaminoheptanedioate-D-alanine [periplasm] | several | - | phoE or ompF or ompN or ompC | -
5-Dehydro-D-gluconate transport via diffusion (extracellular to periplasm) | 5-Dehydro-D-gluconate [extracellular space] ⇌ 5-Dehydro-D-gluconate [periplasm] | several | - | phoE or ompF or ompN or ompC | -
Agmatine transport via diffusion (extracellular to periplasm) | Agmatine [extracellular space] ⇌ Agmatine [periplasm] | several | - | phoE or ompF or ompN or ompC | -
O-Acetyl-L-serine transport via diffusion (extracellular to periplasm) | O-Acetyl-L-serine [extracellular space] ⇌ O-Acetyl-L-serine [periplasm] | several | - | phoE or ompF or ompN or ompC | -
Acetate transport via diffusion (extracellular to periplasm) | Acetate [extracellular space] ⇌ Acetate [periplasm] | several | - | phoE or ompF or ompN or ompC | -
Alpha-ketoglutarate transport via diffusion (extracellular to periplasm) | 2-Oxoglutarate [extracellular space] ⇌ 2-Oxoglutarate [periplasm] | several | - | phoE or ompF or ompN or ompC | -
Adenine transport via diffusion (extracellular to periplasm) | Adenine [extracellular space] ⇌ Adenine [periplasm] | several | - | phoE or ompF or ompN or ompC | -
D-alanyl-D-alanine (DalaDala) transport via diffusion (extracellular to periplasm) | D-Alanyl-D-alanine [extracellular space] ⇌ D-Alanyl-D-alanine [periplasm] | several | - | phoE or ompF or ompN or ompC | -
L-alanine transport via diffusion (extracellular to periplasm) | L-Alanine [extracellular space] ⇌ L-Alanine [periplasm] | several | - | phoE or ompF or ompN or ompC | -
Allantoin transport via diffusion (extracellular to periplasm) | Allantoin [extracellular space] ⇌ Allantoin [periplasm] | several | - | phoE or ompF or ompN or ompC | -
Allose transport via diffusion (extracellular to periplasm) | D-Allose [extracellular space] ⇌ D-Allose [periplasm] | several | - | phoE or ompF or ompN or ompC | -
L-ascorbate transport via diffusion (extracellular to periplasm) | L-Ascorbate [extracellular space] ⇌ L-Ascorbate [periplasm] | several | - | phoE or ompF or ompN or ompC | -
L-asparagine transport via diffusion (extracellular to periplasm) | L-Asparagine [extracellular space] ⇌ L-Asparagine [periplasm] | several | - | phoE or ompF or ompN or ompC | -
Arsenite transport via diffusion (extracellular to periplasm) | Arsenite [extracellular space] ⇌ Arsenite [periplasm] | several | - | phoE or ompF or ompN or ompC | -
AMP transport via diffusion (extracellular to periplasm) | AMP C10H12N5O7P [extracellular space] ⇌ AMP C10H12N5O7P [periplasm] | several | - | phoE or ompF or ompN or ompC | -
GlcNAc-anhMurNAc transport via diffusion (extracellular to periplasm) | N-Acetyl-D-glucosamine(anhydrous)N-Acetylmuramic acid [extracellular space] ⇌ N-Acetyl-D-glucosamine(anhydrous)N-Acetylmuramic acid [periplasm] | several | - | phoE or ompF or ompN or ompC | -
L-aspartate transport via diffusion (extracellular to periplasm) | L-Aspartate [extracellular space] ⇌ L-Aspartate [periplasm] | several | - | phoE or ompF or ompN or ompC | -
Cadmium (Cd+2) transport via diffusion (extracellular to periplasm) | Cadmium [extracellular space] ⇌ Cadmium [periplasm] | several | - | phoE or ompF or ompN or ompC | -
Beta-alanine transport via diffusion (extracellular to periplasm) | Beta-Alanine [extracellular space] ⇌ Beta-Alanine [periplasm] | several | - | phoE or ompF or ompN or ompC | -
Biotin transport via diffusion (extracellular to periplasm) | Biotin [extracellular space] ⇌ Biotin [periplasm] | several | - | phoE or ompF or ompN or ompC | -
Butanesulfonate transport via diffusion (extracellular to periplasm) | Butanesulfonate [extracellular space] ⇌ Butanesulfonate [periplasm] | several | - | phoE or ompF or ompN or ompC | -
L-Cysteinylglycine transport via diffusion (extracellular to periplasm) | Cys Gly C5H10N2O3S [extracellular space] ⇌ Cys Gly C5H10N2O3S [periplasm] | several | - | phoE or ompF or ompN or ompC | -
Choline transport via diffusion (extracellular to periplasm) | Choline C5H14NO [extracellular space] ⇌ Choline C5H14NO [periplasm] | several | - | phoE or ompF or ompN or ompC | -
Butyrate transport via diffusion (extracellular to periplasm) | Butyrate (n-C4:0) [extracellular space] ⇌ Butyrate (n-C4:0) [periplasm] | several | - | phoE or ompF or ompN or ompC | -
Calcium (Ca+2) transport via diffusion (extracellular to periplasm) | Calcium [extracellular space] ⇌ Calcium [periplasm] | several | 3.6.3.8 | phoE or ompF or ompN or ompC | -
Chitobiose transport via diffusion (extracellular to periplasm) | N,N'-diacetylchitobiose [extracellular space] ⇌ N,N'-diacetylchitobiose [periplasm] | several | - | phoE or ompF or ompN or ompC | -
Citrate transport via diffusion (extracellular to periplasm) | Citrate [extracellular space] ⇌ Citrate [periplasm] | several | - | phoE or ompF or ompN or ompC | -
Chloride (Cl-1) transport via diffusion (extracellular to periplasm) | Chloride [extracellular space] ⇌ Chloride [periplasm] | several | - | phoE or ompF or ompN or ompC | -
CMP transport via diffusion (extracellular to periplasm) | CMP C9H12N3O8P [extracellular space] ⇌ CMP C9H12N3O8P [periplasm] | several | - | phoE or ompF or ompN or ompC | -
Chloramphenicol transport via diffusion (extracellular to periplasm) | Chloramphenicol [extracellular space] ⇌ Chloramphenicol [periplasm] | several | - | phoE or ompF or ompN or ompC | -
CO2 transport via diffusion (extracellular to periplasm) | CO2 [extracellular space] ⇌ CO2 [periplasm] | several | - | phoE or ompF or ompN or ompC | -
Cobalt (Co+2) transport via diffusion (extracellular to periplasm) | Co2+ [extracellular space] ⇌ Co2+ [periplasm] | several | - | phoE or ompF or ompN or ompC | -
Cyanide transport via diffusion (extracellular to periplasm) | Hydrogen cyanide [extracellular space] ⇌ Hydrogen cyanide [periplasm] | several | - | phoE or ompF or ompN or ompC | -
Cyanate transport via diffusion (extracellular to periplasm) | Cyanate [extracellular space] ⇌ Cyanate [periplasm] | several | - | phoE or ompF or ompN or ompC | -
D-cysteine transport via diffusion (extracellular to periplasm) | D-Cysteine [extracellular space] ⇌ D-Cysteine [periplasm] | several | - | phoE or ompF or ompN or ompC | -
L-cysteine transport via diffusion (extracellular to periplasm) | L-Cysteine [extracellular space] ⇌ L-Cysteine [periplasm] | several | - | phoE or ompF or ompN or ompC | -
D-carnitine transport via diffusion (extracellular to periplasm) | D-Carnitine [extracellular space] ⇌ D-Carnitine [periplasm] | several | - | phoE or ompF or ompN or ompC | -
L-carnitine transport via diffusion (extracellular to periplasm) | L-Carnitine [extracellular space] ⇌ L-Carnitine [periplasm] | several | - | phoE or ompF or ompN or ompC | -
Cytidine transport via diffusion (extracellular to periplasm) | Cytidine [extracellular space] ⇌ Cytidine [periplasm] | several | - | phoE or ompF or ompN or ompC | -
Cytosine transport via diffusion (extracellular to periplasm) | Cytosine [extracellular space] ⇌ Cytosine [periplasm] | several | - | phoE or ompF or ompN or ompC | -
D-lactate transport via diffusion (extracellular to periplasm) | D-Lactate [extracellular space] ⇌ D-Lactate [periplasm] | several | - | phoE or ompF or ompN or ompC | -
Copper (Cu+2) transport via diffusion (extracellular to periplasm) | Copper [extracellular space] ⇌ Copper [periplasm] | several | - | phoE or ompF or ompN or ompC | -
Copper (Cu+1) transport via diffusion (extracellular to periplasm) | Cu+ [extracellular space] ⇌ Cu+ [periplasm] | several | - | phoE or ompF or ompN or ompC | -
D-Alanine transport via diffusion (extracellular to periplasm) | D-Alanine [extracellular space] ⇌ D-Alanine [periplasm] | several | - | phoE or ompF or ompN or ompC | -
DAMP transport via diffusion (extracellular to periplasm) | DAMP C10H12N5O6P [extracellular space] ⇌ DAMP C10H12N5O6P [periplasm] | several | - | phoE or ompF or ompN or ompC | -
2-dehydro-3-deoxy-D-gluconate transport via diffusion (extracellular to periplasm) | 2-Dehydro-3-deoxy-D-gluconate [extracellular space] ⇌ 2-Dehydro-3-deoxy-D-gluconate [periplasm] | several | - | phoE or ompF or ompN or ompC | -
1,5-Diaminopentane transport via diffusion (extracellular to periplasm) | 1,5-Diaminopentane [extracellular space] ⇌ 1,5-Diaminopentane [periplasm] | several | - | phoE or ompF or ompN or ompC | -
DGMP transport via diffusion (extracellular to periplasm) | DGMP C10H12N5O7P [extracellular space] ⇌ DGMP C10H12N5O7P [periplasm] | several | - | phoE or ompF or ompN or ompC | -
Deoxyguanosine transport via diffusion (extracellular to periplasm) | Deoxyguanosine [extracellular space] ⇌ Deoxyguanosine [periplasm] | several | - | phoE or ompF or ompN or ompC | -
Arbutin transport via diffusion (extracellular to periplasm) | Arbutin C12H16O7 [extracellular space] → Arbutin C12H16O7 [periplasm] | several | - | phoE or ompF or ompN or ompC | -
Decanoate transport via diffusion (extracellular to periplasm) | Decanoate (n-C10:0) [extracellular space] ⇌ Decanoate (n-C10:0) [periplasm] | several | - | phoE or ompF or ompN or ompC | -
Dihydroxyacetone transport via diffusion (extracellular to periplasm) | Dihydroxyacetone [extracellular space] ⇌ Dihydroxyacetone [periplasm] | several | - | phoE or ompF or ompN or ompC | -
DCMP transport via diffusion (extracellular to periplasm) | DCMP C9H12N3O7P [extracellular space] ⇌ DCMP C9H12N3O7P [periplasm] | several | - | phoE or ompF or ompN or ompC | -
L-arabinose transport via diffusion (extracellular to periplasm) | L-Arabinose [extracellular space] ⇌ L-Arabinose [periplasm] | several | - | phoE or ompF or ompN or ompC | -
Dopamine transport via diffusion (extracellular to periplasm) | Dopamine [extracellular space] ⇌ Dopamine [periplasm] | several | - | phoE or ompF or ompN or ompC | -
Doxorubicin transport via diffusion (extracellular to periplasm) | Doxorubicin [extracellular space] ⇌ Doxorubicin [periplasm] | several | - | phoE or ompF or ompN or ompC | -
D-serine transport via diffusion (extracellular to periplasm) | D-Serine [extracellular space] ⇌ D-Serine [periplasm] | several | - | phoE or ompF or ompN or ompC | -
DIMP transport via diffusion (extracellular to periplasm) | DIMP C10H12N4O7P [extracellular space] ⇌ DIMP C10H12N4O7P [periplasm] | several | - | phoE or ompF or ompN or ompC | -
Deoxyinosine transport via diffusion (extracellular to periplasm) | Deoxyinosine [extracellular space] ⇌ Deoxyinosine [periplasm] | several | - | phoE or ompF or ompN or ompC | -
DTMP transport via diffusion (extracellular to periplasm) | DTMP C10H13N2O8P [extracellular space] ⇌ DTMP C10H13N2O8P [periplasm] | several | - | phoE or ompF or ompN or ompC | -
DUMP transport via diffusion (extracellular to periplasm) | DUMP C9H11N2O8P [extracellular space] ⇌ DUMP C9H11N2O8P [periplasm] | several | - | phoE or ompF or ompN or ompC | -
L-arginine transport via diffusion (extracellular to periplasm) | L-Arginine [extracellular space] ⇌ L-Arginine [periplasm] | several | - | phoE or ompF or ompN or ompC | -
Dimethyl sulfoxide transport via diffusion (extracellular to periplasm) | Dimethyl sulfoxide [extracellular space] ⇌ Dimethyl sulfoxide [periplasm] | several | - | phoE or ompF or ompN or ompC | -
Dimethyl sulfide transport via diffusion (extracellular to periplasm) | Dimethyl sulfide [extracellular space] ⇌ Dimethyl sulfide [periplasm] | several | - | phoE or ompF or ompN or ompC | -
Ethanolamine transport via diffusion (extracellular) | Ethanolamine [extracellular space] ⇌ Ethanolamine [periplasm] | several | - | phoE or ompF or ompN or ompC | -
Ethanesulfonate transport via diffusion (extracellular to periplasm) | Ethanesulfonate [extracellular space] ⇌ Ethanesulfonate [periplasm] | several | - | phoE or ompF or ompN or ompC | -
Ethanol transport via diffusion (extracellular to periplasm) | Ethanol [extracellular space] ⇌ Ethanol [periplasm] | several | - | phoE or ompF or ompN or ompC | -
Fructose 6-phosphate transport via diffusion (extracellular to periplasm) | D-Fructose 6-phosphate [extracellular space] ⇌ D-Fructose 6-phosphate [periplasm] | several | - | phoE or ompF or ompN or ompC | -
Formate transport via diffusion (extracellular to periplasm) | Formate [extracellular space] ⇌ Formate [periplasm] | several | - | phoE or ompF or ompN or ompC | -
Fructoselysine transporter via diffusion (extracellular) | Fructoselysine [extracellular space] ⇌ Fructoselysine [periplasm] | several | - | phoE or ompF or ompN or ompC | -
D-fructuronate transport via diffusion (extracellular) | D-Fructuronate [extracellular space] ⇌ D-Fructuronate [periplasm] | several | - | phoE or ompF or ompN or ompC | -
D-fructose transport via diffusion (extracellular to periplasm) | D-Fructose [extracellular space] ⇌ D-Fructose [periplasm] | several | - | phoE or ompF or ompN or ompC | -
L-fucose transport via diffusion (extracellular to periplasm) | L-Fucose [extracellular space] ⇌ L-Fucose [periplasm] | several | - | phoE or ompF or ompN or ompC | -
Fumarate transport via diffusion (extracellular to periplasm) | Fumarate [extracellular space] ⇌ Fumarate [periplasm] | several | - | phoE or ompF or ompN or ompC | -
Fusidic acid transport via diffusion (extracellular to periplasm) | Fusidic acid [extracellular space] ⇌ Fusidic acid [periplasm] | several | - | phoE or ompF or ompN or ompC | -
D-glucose 1-phosphate transport via diffusion | D-Glucose 1-phosphate [extracellular space] ⇌ D-Glucose 1-phosphate [periplasm] | several | - | phoE or ompF or ompN or ompC | -
Formaldehyde transport via diffusion (extracellular to periplasm) | Formaldehyde [extracellular space] ⇌ Formaldehyde [periplasm] | several | - | phoE or ompF or ompN or ompC | -
Glycero-3-phosphocholine transport via diffusion (extracellular to periplasm) | Sn-Glycero-3-phosphocholine [extracellular space] ⇌ Sn-Glycero-3-phosphocholine [periplasm] | several | - | phoE or ompF or ompN or ompC | -
Glycero-3-phosphoethanolamine transport via diffusion (extracellular to periplasm) | Sn-Glycero-3-phosphoethanolamine [extracellular space] ⇌ Sn-Glycero-3-phosphoethanolamine [periplasm] | several | - | phoE or ompF or ompN or ompC | -
Glycerophoglycerol transport via diffusion (extracellular to periplasm) | Glycerophosphoglycerol [extracellular space] ⇌ Glycerophosphoglycerol [periplasm] | several | - | phoE or ompF or ompN or ompC | -
Glycero-3-phospho-1-inositol transport via diffusion (extracellular to periplasm) | Sn-Glycero-3-phospho-1-inositol [extracellular space] ⇌ Sn-Glycero-3-phospho-1-inositol [periplasm] | several | - | phoE or ompF or ompN or ompC | -
Glycerophosphserine transport via diffusion (extracellular to periplasm) | Glycerophosphoserine [extracellular space] ⇌ Glycerophosphoserine [periplasm] | several | - | phoE or ompF or ompN or ompC | -
Iron (II) transport via diffusion (extracellular to periplasm) | Fe2+ [extracellular space] ⇌ Fe2+ [periplasm] | several | - | phoE or ompF or ompN or ompC | -
Glucose 6-phosphate transport via diffusion (extracellular to periplasm) | D-Glucose 6-phosphate [extracellular space] ⇌ D-Glucose 6-phosphate [periplasm] | several | - | phoE or ompF or ompN or ompC | -
D-galactose 1-phosphate transport via diffusion (extracellular to periplasm) | Alpha-D-Galactose 1-phosphate [extracellular space] ⇌ Alpha-D-Galactose 1-phosphate [periplasm] | several | - | phoE or ompF or ompN or ompC | -
Beta D-galactose transport via diffusion (extracellular to periplasm) | Beta D-Galactose [extracellular space] ⇌ Beta D-Galactose [periplasm] | several | - | phoE or ompF or ompN or ompC | -
D-gluconate transport via diffusion (extracellular to periplasm) | D-Gluconate [extracellular space] ⇌ D-Gluconate [periplasm] | several | - | phoE or ompF or ompN or ompC | -
L-galactonate transport via diffusion (extracellular to periplasm) | L-Galactonate [extracellular space] ⇌ L-Galactonate [periplasm] | several | - | phoE or ompF or ompN or ompC | -
D-galactonate transport via diffusion (extracellular to periplasm) | D-Galactonate [extracellular space] ⇌ D-Galactonate [periplasm] | several | - | phoE or ompF or ompN or ompC | -
D-galactarte transport via diffusion (extracellular to periplasm) | D-Galactarate [extracellular space] ⇌ D-Galactarate [periplasm] | several | - | phoE or ompF or ompN or ompC | -
D-glucarate transport via diffusion (extracellular to periplasm) | D-Glucarate [extracellular space] ⇌ D-Glucarate [periplasm] | several | - | phoE or ompF or ompN or ompC | -
D-glucuronate 1-phosphate transport via diffusion (extracellular to periplasm) | D-Glucuronate 1-phosphate [extracellular space] ⇌ D-Glucuronate 1-phosphate [periplasm] | several | - | phoE or ompF or ompN or ompC | -
Galactitol transport via diffusion (extracellular to periplasm) | Galactitol [extracellular space] ⇌ Galactitol [periplasm] | several | - | phoE or ompF or ompN or ompC | -
D-glucuronat transport via diffusion (extracellular to periplasm) | D-Glucuronate [extracellular space] ⇌ D-Glucuronate [periplasm] | several | - | phoE or ompF or ompN or ompC | -
D-galacturonate transport via diffusion (extracellular to periplasm) | D-Galacturonate [extracellular space] ⇌ D-Galacturonate [periplasm] | several | - | phoE or ompF or ompN or ompC | -
Glucose transport via diffusion (extracellular to periplasm) | D-Glucose [extracellular space] ⇌ D-Glucose [periplasm] | several | - | phoE or ompF or ompN or ompC | -
L-glutamine transport via diffusion (extracellular to periplasm) | L-Glutamine [extracellular space] ⇌ L-Glutamine [periplasm] | several | - | phoE or ompF or ompN or ompC | -
D-galactose transport via diffusion (extracellular to periplasm) | D-Galactose [extracellular space] ⇌ D-Galactose [periplasm] | several | - | phoE or ompF or ompN or ompC | -
D-glucosamine 6-phosphate transport via diffusion (extracellular to periplasm) | D-Glucosamine 6-phosphate [extracellular space] ⇌ D-Glucosamine 6-phosphate [periplasm] | several | - | phoE or ompF or ompN or ompC | -
D-glucosamine transport via diffusion (extracellular to periplasm) | D-Glucosamine [extracellular space] ⇌ D-Glucosamine [periplasm] | several | - | phoE or ompF or ompN or ompC | -
Gamma-butyrobetaine transport via diffusion (extracellular to periplasm) | Gamma-butyrobetaine [extracellular space] ⇌ Gamma-butyrobetaine [periplasm] | several | - | phoE or ompF or ompN or ompC | -
L-glutamate transport via diffusion (extracellular to periplasm) | L-Glutamate [extracellular space] ⇌ L-Glutamate [periplasm] | several | - | phoE or ompF or ompN or ompC | -
Glyceraldehyde transport via diffusion (extracellular to periplasm) | D-Glyceraldehyde [extracellular space] ⇌ D-Glyceraldehyde [periplasm] | several | - | phoE or ompF or ompN or ompC | -
GDP transport via diffusion (extracellular to periplasm) | GDP C10H12N5O11P2 [extracellular space] ⇌ GDP C10H12N5O11P2 [periplasm] | several | - | phoE or ompF or ompN or ompC | -
Iron (III) transport via diffusion (extracellular to periplasm) | Iron (Fe3+) [extracellular space] ⇌ Iron (Fe3+) [periplasm] | several | - | phoE or ompF or ompN or ompC | -
Glycine betaine transport via diffusion (extracellular to periplasm) | Glycine betaine [extracellular space] ⇌ Glycine betaine [periplasm] | several | - | phoE or ompF or ompN or ompC | -

Subsystem: Transport, Outer Membrane Porin